Organism: Homo sapiens
Category: Metabolic

Steps:
1. NADH + Dihydroxyacetone phosphate + Hydrogen Ion => NAD + Glycerol 3-phosphate; catalyst: Glycerol-3-phosphate dehydrogenase [NAD(+)], cytoplasmic (GPD1)
2. Palmitoleyl-CoA + Glycerol 3-phosphate => Coenzyme A + LPA(16:1(9Z)/0:0); catalyst: Glycerol-3-phosphate acyltransferase 1, mitochondrial (GPAM)
3. LPA(16:1(9Z)/0:0) + Docosanoyl-CoA => Coenzyme A + PA(16:1(9Z)/22:0); catalyst: 1-acyl-sn-glycerol-3-phosphate acyltransferase alpha (AGPAT1)
4. Water + PA(16:1(9Z)/22:0) => DG(16:1(9Z)/22:0/0:0) + Phosphate; catalyst: Phosphatidate phosphatase LPIN1 (LPIN1)
5. Arachidonyl-CoA + DG(16:1(9Z)/22:0/0:0) => Coenzyme A + TG(16:1(9Z)/22:0/20:4(5Z,8Z,11Z,14Z)); catalyst: Diacylglycerol O-acyltransferase 1 (DGAT1)

Linked pathways:
Glycolysis via Dihydroxyacetone phosphate

Proteins:
Glycerol-3-phosphate acyltransferase 1, mitochondrial (GPAM, Q9HCL2); Glycerol-3-phosphate dehydrogenase [NAD(+)], cytoplasmic (GPD1, P21695); 1-acyl-sn-glycerol-3-phosphate acyltransferase alpha (AGPAT1, Q99943); Diacylglycerol O-acyltransferase 1 (DGAT1, O75907); Phosphatidate phosphatase LPIN1 (LPIN1, Q14693)

Metabolites:
Arachidonyl-CoA; Coenzyme A; DG(16:1(9Z)/22:0/0:0); Dihydroxyacetone phosphate; Docosanoyl-CoA; Glycerol 3-phosphate; Hydrogen Ion; LPA(16:1(9Z)/0:0); NAD; NADH; PA(16:1(9Z)/22:0); Palmitoleyl-CoA; Phosphate; TG(16:1(9Z)/22:0/20:4(5Z,8Z,11Z,14Z)); Water

Description:
A triglyceride (TG, triacylglycerol, TAG, or triacylglyceride) is an ester derived from glycerol and three fatty acids. Triglycerides are the main constituents of body fat in humans and other animals, as well as vegetable fat. They are also present in the blood to enable the bidirectional transference of adipose fat and blood glucose from the liver, and are a major component of human skin oils. (Wikipedia) De novo biosynthesis of triglycerides is also known as the phosphatidic acid pathway, and it is mainly associated with the liver and adipose tissue. All membrane-localized enzymes are coloured dark green in the image. First, dihydroxyacetone phosphate (or glycerone phosphate) from glycolysis is used by the cytosolic enzyme glycerol-3-phosphate dehydrogenase [NAD(+)] to synthesize sn-glycerol 3-phosphate. Second, the mitochondrial outer membrane enzyme glycerol-3-phosphate acyltransferase esterifies an acyl-group to the sn-1 position of sn-glycerol 3-phosphate to form 1-acyl-sn-glycerol 3-phosphate (lysophosphatidic acid or LPA). The next three steps are localized to the endoplasmic reticulum membrane. The enzyme 1-acyl-sn-glycerol-3-phosphate acyltransferase converts LPA into phosphatidic acid (1,2-diacyl-sn-glycerol 3-phosphate) by esterifying an acyl-group to the sn-2 position of the glycerol backbone. Next, magnesium-dependent phosphatidate phosphatase catalyzes the conversion of phosphatidic acid into diacylglycerol. Last, the enzyme diacylglycerol O-acyltransferase synthesizes triacylglycerol from diacylglycerol and a fatty acyl-CoA.

References:
PMID 18238778, PMID 21873652, PMID 16214399, PMID 8944226, PMID 24549054, PMID 7772607, PMID 14702039, PMID 17974005

Pathway: De Novo Triacylglycerol Biosynthesis TG(16:1(9Z)/22:0/20:4(5Z,8Z,11Z,14Z)) (SMP0021271, PW022146)